One subsystem of Automatically generated from KEGG database (eljungqvist/eciGEL), a genome-scale metabolic model of an organism or community that the file does not name: 22 reactions and 21 genes.

reaction | equation | compartment | EC | gene rule | PMID
ATP:D-ribose 5-phosphotransferase | ATP + D-Ribose => ADP + H+ + D-Ribose 5-phosphate | cytosol | 2.7.1.15 | IB49_08685 | -
ATP:D-ribose-5-phosphate diphosphotransferase | ATP + D-Ribose 5-phosphate => AMP + H+ + 5-Phospho-alpha-D-ribose 1-diphosphate | cytosol | 2.7.6.1 | IB49_10425 | -
D-ribose-5-phosphate aldose-ketose-isomerase | D-Ribose 5-phosphate <=> D-Ribulose 5-phosphate | cytosol | 5.3.1.6 | IB49_09400 | -
6-phospho-D-gluconate:NADP+ 2-oxidoreductase (decarboxylating) | NADP+ + 6-Phospho-D-gluconate <=> NADPH + CO2 + D-Ribulose 5-phosphate | cytosol | 1.1.1.44, 1.1.1.351 | IB49_03505 or IB49_02195 | -
D-Ribulose-5-phosphate 3-epimerase | D-Ribulose 5-phosphate <=> D-Xylulose 5-phosphate | cytosol | 5.1.3.1 | IB49_16120 | -
sedoheptulose-7-phosphate:D-glyceraldehyde-3-phosphate glycolaldehyde transferase | D-Glyceraldehyde 3-phosphate + Sedoheptulose 7-phosphate <=> D-Ribose 5-phosphate + D-Xylulose 5-phosphate | cytosol | 2.2.1.1 | IB49_16905 | -
D-Ribose 1,5-phosphomutase | alpha-D-Ribose 1-phosphate <=> D-Ribose 5-phosphate | cytosol | 5.4.2.2, 5.4.2.7 | IB49_13260 or IB49_03370 or IB49_12195 or IB49_09085 | -
D-arabino-hex-3-ulose-6-phosphate formaldehyde-lyase (D-ribulose-5-phosphate-forming) | Formaldehyde + D-Ribulose 5-phosphate <=> D-arabino-Hex-3-ulose 6-phosphate | cytosol | 4.1.2.43 | IB49_02240 | -
beta-D-Glucose:NADP+ 1-oxoreductase | NADP+ + beta-D-Glucose => NADPH + H+ + D-Glucono-1,5-lactone | cytosol | 1.1.1.47 | IB49_16180 | -
2-amino-2-deoxy-D-gluconate ammonia-lyase (isomerizing; 2-dehydro-3-deoxy-D-gluconate-forming) | 2-Amino-2-deoxy-D-gluconate => Ammonia + H+ + 2-Dehydro-3-deoxy-D-gluconate | cytosol | 4.3.1.9 | IB49_07485 | -
ATP:2-dehydro-3-deoxy-D-gluconate 6-phosphotransferase | ATP + 2-Dehydro-3-deoxy-D-gluconate => ADP + H+ + 2-Dehydro-3-deoxy-6-phospho-D-gluconate | cytosol | 2.7.1.45, 2.7.1.178 | IB49_01640 | -
2-dehydro-3-deoxy-6-phospho-D-gluconate D-glyceraldehyde-3-phosphate-lyase (pyruvate-forming) | 2-Dehydro-3-deoxy-6-phospho-D-gluconate <=> Pyruvate + D-Glyceraldehyde 3-phosphate | cytosol | 4.1.2.14, 4.1.2.55 | IB49_01635 | -
2-deoxy-D-ribose-5-phosphate acetaldehyde-lyase (D-glyceraldehyde-3-phosphate-forming) | 2-Deoxy-D-ribose 5-phosphate <=> Acetaldehyde + D-Glyceraldehyde 3-phosphate | cytosol | 4.1.2.4 | IB49_04300 | -
D-glyceraldehyde-3-phosphate:NAD+ oxidoreductase | H2O + NAD+ + D-Glyceraldehyde 3-phosphate => NADH + 2 H+ + 3-Phospho-D-glycerate | cytosol | 1.2.1.90 | IB49_01455 | -
D-gluconate:NADP+ 2-oxidoreductase | NADP+ + D-Gluconic acid <=> NADPH + H+ + 2-Keto-D-gluconic acid | cytosol | 1.1.1.215 | IB49_06925 | -
ATP:2-dehydro-D-gluconate 6-phosphate | ATP + 2-Keto-D-gluconic acid => ADP + H+ + 6-Phospho-2-dehydro-D-gluconate | cytosol | 2.7.1.13 | IB49_01640 | -
6-phospho-D-gluconate:NADP+ 2-oxidoreductase | NADP+ + 6-Phospho-D-gluconate <=> NADPH + H+ + 6-Phospho-2-dehydro-D-gluconate | cytosol | 1.1.1.43 | IB49_06925 | -
2-deoxy-D-ribose 1-phosphate 1,5-phosphomutase | 2-Deoxy-D-ribose 1-phosphate <=> 2-Deoxy-D-ribose 5-phosphate | cytosol | 5.4.2.7 | IB49_03370 | -
Deoxyribokinase | ATP + Deoxyribose => ADP + H+ + 2-Deoxy-D-ribose 5-phosphate | cytosol | 2.7.1.15 | IB49_08685 | -
D-glyceraldehyde:NADP+ oxidoreductase | H2O + NADP+ + D-Glyceraldehyde => NADPH + 2 H+ + D-Glycerate | cytosol | 1.2.1.89 | IB49_11230 | -
ATP:(R)-glycerate 2-phosphotransferase | ATP + D-Glycerate => ADP + H+ + 2-Phospho-D-glycerate | cytosol | 2.7.1.165 | IB49_09940 | -
6-Phospho-D-glucono-1,5-lactone lactonohydrolase | H2O + D-Glucono-1,5-lactone 6-phosphate => H+ + 6-Phospho-D-gluconate | cytosol | - | - | -

Genes: IB49_10425, IB49_08685, IB49_09400, IB49_13260, IB49_03370, IB49_12195, IB49_09085, IB49_04300, IB49_16180, IB49_03505, IB49_02195, IB49_16120, IB49_01640, IB49_07485, IB49_16905, IB49_06925, IB49_02240, IB49_01635, IB49_09940, IB49_11230, IB49_01455

Subsystem: Pentose phosphate pathway